One subsystem of Path2Models BMID000000142844, a genome-scale metabolic model of Escherichia coli Xuzhou21: 19 reactions and 17 genes.
The model assigns no subsystems; reactions are grouped by the KEGG pathway of their KEGG reaction, so a group may be only a fragment of its pathway. Arrows are two-way because the pipeline did not curate directions.

1. L-aspartate:oxygen oxidoreductase, EC 1.4.3.16
   H(+) + hydrogen peroxide + Iminoaspartate <-> dioxygen + L-aspartate(1-)  (intracellular)
   Genes: CDCO157_3208

2. L-aspartate:NADP+ oxidoreductase (deaminating), EC 1.4.1.21
   H(+) + H(+) + Iminoaspartate + NADPH <-> L-aspartate(1-) + NADP(+)  (intracellular)
   Genes: CDCO157_3208

3. L-aspartate:NAD+ oxidoreductase (deaminating), EC 1.4.1.21
   H(+) + H(+) + NADH(2-) + Iminoaspartate <-> L-aspartate(1-) + NAD(+)  (intracellular)
   Genes: CDCO157_3208

4. deamido-NAD+:ammonia ligase (AMP-forming), EC 6.3.1.5, 6.3.5.1
   H(+) + diphosphate(3-) + AMP + NAD(+) <-> NH4(+) + ATP + deamido-NAD(2-)  (intracellular)
   Genes: CDCO157_2280

5. Deamino-NAD+ nucleotidohydrolase, EC 3.6.1.22, 3.6.1.9
   H2O + deamido-NAD(2-) <-> 2 H(+) + AMP + nicotinate beta-D-ribonucleotide  (intracellular)
   Genes: CDCO157_4660

6. Nicotinate-nucleotide:pyrophosphate phosphoribosyltransferase (carboxylating), EC 2.4.2.19
   2 H(+) + 5-phosphoribosyl diphosphate + quinolinate(2-) <-> diphosphate(3-) + CO(2) + nicotinate beta-D-ribonucleotide  (intracellular)
   Genes: CDCO157_0111

7. Nicotinate D-ribonucleotide phosphohydrolase, EC 3.1.3.5
   nicotinate beta-D-ribonucleotide + H2O <-> beta-D-ribosylnicotinate + phosphate  (intracellular)
   Genes: CDCO157_0521 or CDCO157_2939 or CDCO157_3358 or CDCO157_5018

8. Nicotinate D-ribonucleoside:orthophosphate ribosyltransferase, EC 2.4.2.1
   H(+) + nicotinate + alpha-D-ribose 1-phosphate(2-) <-> beta-D-ribosylnicotinate + phosphate  (intracellular)
   Genes: CDCO157_5027

9. ATP:nicotinamide-nucleotide adenylyltransferase, EC 2.7.7.1, 2.7.7.18
   H(+) + nicotinate beta-D-ribonucleotide + ATP <-> diphosphate(3-) + deamido-NAD(2-)  (intracellular)
   Genes: CDCO157_0664

10. Deamido-NAD+:L-glutamine amido-ligase (AMP-forming), EC 6.3.1.5, 6.3.5.1
   H2O + ATP + deamido-NAD(2-) + L-glutamine zwitterion <-> H(+) + diphosphate(3-) + AMP + NAD(+) + L-glutamate  (intracellular)
   Genes: CDCO157_2280

11. NAD+ phosphohydrolase, EC 3.6.1.22, 3.6.1.9, 6.5.1.2
   H2O + NAD(+) <-> 2 H(+) + AMP + beta-nicotinamide D-ribonucleotide  (intracellular)
   Genes: CDCO157_4660

12. ATP:nicotinamide-nucleotide adenylyltransferase, EC 2.7.7.1, 2.7.7.18
   H(+) + ATP + beta-nicotinamide D-ribonucleotide <-> diphosphate(3-) + NAD(+)  (intracellular)
   Genes: CDCO157_0664

13. ATP:NAD+ 2'-phosphotransferase, EC 2.7.1.23
   H(+) + NADP(+) + ADP <-> ATP + NAD(+)  (intracellular)
   Genes: CDCO157_3243 or CDCO157_2145 or CDCO157_2146 or CDCO157_4631

14. NADPH:NAD+ oxidoreductase, EC 1.6.1.1, 1.6.1.2
   NADPH + NAD(+) <-> NADH(2-) + NADP(+)  (intracellular)
   Genes: CDCO157_4631 or CDCO157_2145 or CDCO157_2146 or CDCO157_3243

15. Nicotinate D-ribonucleotide:diphosphate phosphoribosyltransferase, EC 2.4.2.11
   H(+) + nicotinate + 5-phosphoribosyl diphosphate <-> diphosphate(3-) + nicotinate beta-D-ribonucleotide  (intracellular)
   Genes: CDCO157_0990

16. Nicotinamide ribonucleotide phosphohydrolase, EC 3.1.3.5
   H2O + beta-nicotinamide D-ribonucleotide <-> beta-nicotinamide D-riboside + phosphate  (intracellular)
   Genes: CDCO157_0521 or CDCO157_2939 or CDCO157_3358 or CDCO157_5018

17. N-Ribosylnicotinamide:orthophosphate ribosyltransferase, EC 2.4.2.1
   H(+) + nicotinamide + alpha-D-ribose 1-phosphate(2-) <-> beta-nicotinamide D-riboside + phosphate  (intracellular)
   Genes: CDCO157_5027

18. Nicotinamide amidohydrolase, EC 3.5.1.19
   H2O + nicotinamide <-> NH4(+) + nicotinate  (intracellular)
   Genes: CDCO157_2309

19. glycerone phosphate:iminosuccinate alkyltransferase (cyclizing), EC 2.5.1.72
   Iminoaspartate + glycerone phosphate <-> 2 H2O + quinolinate(2-) + phosphate  (intracellular)
   Genes: CDCO157_0758

Subsystem: Nicotinate and nicotinamide metabolism